Terpenoid backbone biosynthesis in Lachnoanaerobaculum saburreum 2 (metagenomic species pangenome msp_1788)
Subsystem of Gut microbiome atlas model msp_1788, a genome-scale metabolic model of Lachnoanaerobaculum saburreum 2 (metagenomic species pangenome msp_1788). It holds 13 reactions.
The model file names no subsystems; reactions are grouped by the subsystem or pathway that their identifiers have in BiGG, VMH, KEGG or MetaCyc, so a group may be only a fragment of its pathway.

- 2 NAD + CoA + Mevalonic acid ⇌ 2 NADH + 2 H+ + HMG-CoA in the cytosol. (R)-Mevalonate:NAD+ oxidoreductase (CoA-acetylating) (EC 1.1.1.88), no gene assigned.
- ATP + 5-phosphomevalonate ⇌ ADP + 5-diphosphomevalonate in the cytosol. ATP:(R)-5-phosphomevalonate phosphotransferase (EC 2.7.4.2), no gene assigned.
- ATP + 5-diphosphomevalonate → ADP + Phosphate + CO2 + Isopentenyldiphosphate in the cytosol. ATP:(R)-5-diphosphomevalonate carboxy-lyase (dehydrating) (EC 4.1.1.33), no gene assigned.
- Isopentenyldiphosphate + DMAPP → PPi + Geranyldiphosphate in the cytosol. Dimethylallyl-diphosphate:isopentenyl-diphosphate (EC 2.5.1.1, 2.5.1.10, 2.5.1.29), no gene assigned.
- Isopentenyldiphosphate + Geranyldiphosphate → PPi + Farnesyldiphosphate in the cytosol. Geranyl-diphosphate:isopentenyl-diphosphate geranyltrans-transferase (EC 2.5.1.1, 2.5.1.10, 2.5.1.29), no gene assigned.
- Isopentenyldiphosphate + Farnesyldiphosphate → PPi + Geranylgeranyl diphosphate in the cytosol. trans,trans-Farnesyl-diphosphate:isopentenyl-diphosphate (EC 2.5.1.29), no gene assigned.
- 7 Isopentenyldiphosphate + Farnesyldiphosphate → 7 PPi + all trans Decaprenyl diphosphate in the cytosol. decaprenyl synthase (EC 2.5.1.91), no gene assigned.
- 7 Isopentenyldiphosphate + trans,trans,cis-Geranylgeranyl diphosphate → 7 PPi + Bactoprenyl diphosphate in the cytosol. di-trans,poly-cis-Decaprenyl-diphosphate:isopentenyl-diphosphate (EC 2.5.1.31), no gene assigned.
- ATP + 4--cytidine5-diphospho-2-C-methyl-D-erythritol ⇌ ADP + 2-phospho-4--cytidine5-diphospho-2-C-methyl-D-erythritol in the cytosol. ATP: 4-(Cytidine 5'-diphospho)-2-C-methyl-D-erythritol (EC 2.7.1.148), no gene assigned.
- CMP + 2-C-methyl-D-erythritol2-4-cyclodiphosphate → 2-phospho-4--cytidine5-diphospho-2-C-methyl-D-erythritol in the cytosol. 2-Phospho-4-(cytidine 5'-diphospho)-2-C-methyl-D-erythritol (EC 4.6.1.12), no gene assigned.
- 2-C-methyl-D-erythritol2-4-cyclodiphosphate + 2 Reducedferredoxin ⇌ H2O + 1-Hydroxy-2-methyl-2-butenyl 4-diphosphate + 2 Oxidizedferredoxin in the cytosol. (E)-4-hydroxy-3-methylbut-2-en-1-yl-diphosphate:oxidized ferredoxinoxidoreductase (hydrating) (EC 1.17.7.1), no gene assigned.
- NADPH + H+ + 1-Hydroxy-2-methyl-2-butenyl 4-diphosphate → H2O + NADP + Isopentenyldiphosphate in the cytosol. isopentenyl-diphosphate:NAD(P)+ oxidoreductase (EC 1.17.1.2), no gene assigned.
- NADH + H+ + 1-Hydroxy-2-methyl-2-butenyl 4-diphosphate → H2O + NAD + DMAPP in the cytosol. 1-hydroxy-2-methyl-2-(E)-butenyl 4-diphosphate reductase (dmpp) (EC 1.17.1.2), no gene assigned.